One subsystem of AAA044D11_SEED_model (joshamilton/Hamilton_acI_2017), a genome-scale metabolic model of an organism or community that the file does not name: 5 reactions and 4 genes.
The model file names no subsystems; reactions are grouped by the subsystem or pathway that their identifiers have in BiGG, VMH, KEGG or MetaCyc, so a group may be only a fragment of its pathway.

1. LL-2,6-Diaminoheptanedioate 2-epimerase, EC 5.1.1.7
   LL-2,6-Diaminopimelate <=> meso-2,6-Diaminopimelate  (cytosol_0)
   Genes: AAA044D11_CDS_1649

2. UDP-N-acetylmuramoyl-L-alanyl-D-glutamate:meso-2,6-, EC 6.3.2.13
   ATP + UDP-N-acetylmuramoyl-L-alanyl-D-glutamate + meso-2,6-Diaminopimelate => H+ + Phosphate + UDP-N-acetylmuramoyl-L-alanyl-D-gamma-glutamyl-meso-2-6-diaminopimelate + ADP  (cytosol_0)
   Genes: AAA044D11_CDS_1768

3. meso-2,6-Diaminoheptanedioate carboxy-lyase, EC 4.1.1.20
   H+ + meso-2,6-Diaminopimelate => CO2 + L-Lysine  (cytosol_0)
   Genes: AAA044D11_CDS_2183

4. Succinyl-CoA:2,3,4,5-tetrahydropyridine-2,6-dicarboxylate, EC 2.3.1.117
   CoA + N-Succinyl-L-2-amino-6-oxopimelate => Succinyl-CoA + H2O + tetrahydrodipicolinate  (cytosol_0)
   Genes: AAA044D11_CDS_1178

5. rxn03012, EC 3.5.99.-
   L-2-Amino-6-oxopimelate => H+ + H2O + tetrahydrodipicolinate  (cytosol_0)
   Genes: unknown gene

Genes: AAA044D11_CDS_1649, AAA044D11_CDS_1768, AAA044D11_CDS_2183, AAA044D11_CDS_1178

Subsystem: Lysine biosynthesis